Ethylbenzene degradation in Escherichia coli LF82
Subsystem of Path2Models BMID000000142365, a genome-scale metabolic model of Escherichia coli LF82. It holds 1 reaction and 2 genes.
The model assigns no subsystems; reactions are grouped by the KEGG pathway of their KEGG reaction, so a group may be only a fragment of its pathway. Arrows are two-way because the pipeline did not curate directions.

1. R05506, EC 2.3.1.-, 2.3.1.16
   CoA + 3-oxo-3-phenylpropionyl-CoA <=> acetyl-CoA(4-) + benzoyl-CoA  (intracellular)
   Genes: MetaCyc_GJE3_2365_MONOMER or MetaCyc_GJE3_3921_MONOMER
   KEGG R05506